Quorum sensing - Chlamydia trachomatis E/11023
KEGG pathway ctg02024
Organism: Chlamydia trachomatis E/11023 (Prokaryotes > Bacteria > Chlamydiota > Chlamydia)
Projected from a reference pathway through KEGG orthologs, so not all of it need apply to this organism.
Class: Cellular Processes > Cellular community - prokaryotes

[Genes]
- E11023_01110: glutamate/gamma-aminobutyrate antiporter [K20265]
- E11023_03855: riboflavin biosynthesis protein (diaminohydroxyphosphoribosylaminopyrimidine deaminase) [K11752; EC 3.5.4.26, 1.1.1.193]
- E11023_01020: oligopeptide transport system binding protein [K15580]
- E11023_01025: oligopeptide permease [K15581]
- E11023_01030: oligopeptide transport system membrane permease [K15582]
- E11023_01040: oligopeptide transport system ATP-binding protein [K15583]
- E11023_01035: oligopeptide transport ATPase [K10823]
- E11023_00725: oligopeptide transport system binding protein [K02035]
- E11023_02520: oligopeptide transport system, binding protein [K02035]
- E11023_00905: oligopeptide transport system binding protein [K02035]
- E11023_02515: hypothetical protein [K02033]
- E11023_02510: oligonucleotide transport system permease [K02034]
- E11023_03640: ABC transport protein, ATPase component [K02031]
- E11023_03635: ABC transport protein, ATPase component [K02032]
- E11023_01295: putative inner membrane protein translocase component YidC [K03217]
- E11023_02345: bifunctional preprotein translocase subunit SecD/SecF [K12257]
- secE (E11023_01650): preprotein translocase subunit SecE [K03073]
- secG (E11023_01835): preprotein translocase subunit SecG [K03075]
- secY (E11023_02690): preprotein translocase subunit SecY [K03076]
- yajC (E11023_03915): preprotein translocase subunit YajC [K03210]
- secA (E11023_03695): preprotein translocase subunit SecA [K03070; EC 7.4.2.8]
- E11023_04365: Cell Division Protein [K03110]
- E11023_00135: signal recognition particle, subunit FFH/SRP54 [K03106; EC 3.6.5.4]
